879307.3 (emmamglass/bacterialvaginosis_interactions): Thiamine metabolism
Organism: Gardnerella vaginalis 315-A
8 reactions and 7 genes.
The model file names no subsystems; reactions are grouped by the subsystem or pathway that their identifiers have in BiGG, VMH, KEGG or MetaCyc, so a group may be only a fragment of its pathway.
The model names genes by KEGG entries, such as gvh:HMPREF9231_0090. These are probably homologs, not this organism's own genes.

reaction | equation | compartment | EC | gene rule | PMID
Hydroxyethylthiazole Kinase | 4-Methyl-5--2-hydroxyethyl-thiazole + ATP <=> 4-Methyl-5--2-phosphoethyl-thiazole + ADP + H+ | cytosol | 2.7.1.50 | gvh:HMPREF9231_0090 or gvh:HMPREF9231_0999 | -
Hydroxymethylpyrimidine Kinase (Phosphorylating) | Toxopyrimidine + ATP <=> ADP + H+ + 4-Amino-5-phosphomethyl-2-methylpyrimidine | cytosol | 2.7.1.49 | gvg:HMPREF0421_20209 | -
Hydroxymethylpyrimidine Phosphokinase | 4-Amino-5-phosphomethyl-2-methylpyrimidine + ATP <=> 4-Amino-2-methyl-5-diphosphomethylpyrimidine + ADP | cytosol | 2.7.4.7 | gvg:HMPREF0421_20209 | -
Thiamin Hydrolase | Toxopyrimidine + 4-Methyl-5--2-hydroxyethyl-thiazole => H2O + Thiamin | cytosol | 3.5.99.2 | gvh:HMPREF9231_0569 | -
Thiamine Pyrophosphokinase | Thiamin + ATP <=> AMP + TPP + H+ | cytosol | 2.7.6.2 | gvg:HMPREF0421_21167 | -
Thiamin Diphosphate Phosphohydrolase | H2O + TPP <=> Phosphate + H+ + Thiamine phosphate | cytosol | 3.6.1.15 | psuu:Psuf_007680 | -
Rxnqt-4191.D | Thiamine phosphate + H2O => Phosphate + H+ + Thiamin | cytosol | 3.1.3.-, 3.1.3.100, 3.1.3.2 | psuu:Psuf_007680 | -
glycine oxidase | Glycine => Iminoglycine + 2 H+ | cytosol | 1.4.3.19 | gvh:HMPREF9231_1298 | -

Genes: gvg:HMPREF0421_21167, gvh:HMPREF9231_0090, gvh:HMPREF9231_0999, gvg:HMPREF0421_20209, gvh:HMPREF9231_0569, gvh:HMPREF9231_1298, psuu:Psuf_007680